Transport in an organism or community that the file does not name
Subsystem of 136 (SBRG/bigg_models), a genome-scale metabolic model of an organism or community that the file does not name. It holds 20 reactions and 14 genes.

- H+ [periplasm] + octadecenoate (n-C18:1) [periplasm] → octadecenoate (n-C18:1) [cytosol] + H+ [cytosol]. Octadecenoate transport via proton symport, encoded by ECIAI39_2499.
- H+ [periplasm] + Glycine betaine [periplasm] ⇌ H+ [cytosol] + Glycine betaine [cytosol]. GLYBt6pp, encoded by ECIAI39_4534.
- H+ [periplasm] + Hexadecanoate (n-C16:0) [periplasm] → H+ [cytosol] + Hexadecanoate (n-C16:0) [cytosol]. Hexadecanoate transport via proton symport, encoded by ECIAI39_2497.
- 1-deoxy-D-xylulose [extracellular] ⇌ 1-deoxy-D-xylulose [periplasm]. 1-deoxy-d-xyluose transport, encoded by ECIAI39_0410 or ECIAI39_1697 or ECIAI39_2352.
- Chitobiose [periplasm] + Phosphoenolpyruvate [cytosol] → Pyruvate [cytosol] + chitobiose-6-phosphate [cytosol]. Chitobiose transport via PTS, encoded by ECIAI39_1318 and ECIAI39_1316 and ECIAI39_1317 and ECIAI39_2561 and ECIAI39_2562. Closed in the default model.
- N-Ribosylnicotinamide [periplasm] → N-Ribosylnicotinamide [cytosol]. Nicotinamide riboside transport, encoded by ECIAI39_0719.
- H+ [periplasm] + octadecanoate (n-C18:0) [periplasm] → H+ [cytosol] + octadecanoate (n-C18:0) [cytosol]. Octadecanoate transport via proton symport, encoded by ECIAI39_2499.
- L-gulonate [extracellular] ⇌ L-gulonate [periplasm]. L-gulonate transport, encoded by ECIAI39_0410 or ECIAI39_1697 or ECIAI39_2352.
- tetradecanoate (n-C14:0) [periplasm] + H+ [periplasm] → tetradecanoate (n-C14:0) [cytosol] + H+ [cytosol]. Tetradecanoate transport via proton symport, encoded by ECIAI39_2500.
- Dodecanoate (n-C12:0) [periplasm] + H+ [periplasm] → Dodecanoate (n-C12:0) [cytosol] + H+ [cytosol]. Dodecanoate transport via proton symport, encoded by ECIAI39_2500.
- H+ [periplasm] + myo-Inositol [periplasm] → myo-Inositol [cytosol] + H+ [cytosol]. Myo-inositol transport, no gene assigned.
- H+ [extracellular] + myo-Inositol [extracellular] ⇌ H+ [cytosol] + myo-Inositol [cytosol]. INSTt2r, no gene assigned.
- tricarballylate [extracellular] → tricarballylate [periplasm]. Tricarballylate transport into periplasm, no gene assigned.
- Sodium [periplasm] + L-Leucine [periplasm] ⇌ L-Leucine [cytosol] + Sodium [cytosol]. L-leucine transport in via sodium symport, encoded by ECIAI39_0281.
- 4-Hydroxy-L-threonine [extracellular] ⇌ 4-Hydroxy-L-threonine [periplasm]. 4-hydroxy-L-threonine transport, encoded by ECIAI39_0410 or ECIAI39_1697 or ECIAI39_2352.
- H+ [periplasm] + L-Galactonate [periplasm] → H+ [cytosol] + L-Galactonate [cytosol]. L-galactonate transport via proton symport (periplasm), no gene assigned.
- 2(alpha-D-Mannosyl)-D-glycerate [periplasm] + Phosphoenolpyruvate [cytosol] → Pyruvate [cytosol] + 2(alpha-D-Mannosyl-6-phosphate)-D-glycerate [cytosol]. 2-O-alpha-mannosyl-D-glycerate transport via PEP:Pyr PTS (periplasm), no gene assigned.
- H+ [periplasm] + L-Asparagine [periplasm] ⇌ H+ [cytosol] + L-Asparagine [cytosol]. L-asparagine reversible transport via proton symport (periplasm), no gene assigned.
- psicoselysine [periplasm] + H+ [periplasm] → H+ [cytosol] + psicoselysine [cytosol]. Psicoselysine transport via proton symport (periplasm), no gene assigned.
- H+ [periplasm] + S-Methyl-L-methionine [periplasm] → S-Methyl-L-methionine [cytosol] + H+ [cytosol]. S-methylmethionine permease (periplasm), no gene assigned.

Genes: ECIAI39_2499, ECIAI39_4534, ECIAI39_2497, ECIAI39_0410, ECIAI39_1697, ECIAI39_2352, ECIAI39_1318, ECIAI39_1316, ECIAI39_1317, ECIAI39_2561, ECIAI39_2562, ECIAI39_0719, ECIAI39_2500, ECIAI39_0281